210.8698 (emmamglass/PATHGENN): Pyruvate metabolism
Organism: Helicobacter pylori
6 reactions and 7 genes.
The model file names no subsystems; reactions are grouped by the subsystem or pathway that their identifiers have in BiGG, VMH, KEGG or MetaCyc, so a group may be only a fragment of its pathway.
Gene identifiers with a prefix, such as hpo:HMPREF4655_20315, appear to be sequence matches in KEGG and can belong to other species.

- FAD + L-Malate <=> Oxaloacetate + FADH2 in the cytosol. (S)-Malate:(acceptor) oxidoreductase (EC 1.1.5.4), encoded by hpo:HMPREF4655_20315.
- (R)-S-Lactoylglutathione + H2O <=> GSH + D-Lactate + H+ in the cytosol. Glyoxalase Ii (EC 3.1.2.6), encoded by hps:HPSH_02745 or crs:FQB35_10115.
- H2O + ATP + Pyruvate => Phosphate + AMP + Phosphoenolpyruvate + 3 H+ in the cytosol. ATP:pyruvate, water phosphotransferase (EC 2.7.9.2), encoded by hpyl:HPOK310_0130.
- H2O + Acetylphosphate => Phosphate + Acetate + H+ in the cytosol. Acylphosphatase (EC 3.6.1.7), encoded by kol:Kole_0583.
- Acetate + ATP => Acetyl adenylate + PPi in the cytosol. ATP:acetate adenylyltransferase (EC 6.2.1.1), encoded by hpp:HPP12_0399 or lok:Loa_02491.
- CoA + Acetyl adenylate <=> AMP + Acetyl-CoA + H+ in the cytosol. Acetyl Adenylate:Coa Acetyltransferase (EC 6.2.1.1), encoded by hpp:HPP12_0399 or lok:Loa_02491.

Genes: hpp:HPP12_0399, lok:Loa_02491, hpo:HMPREF4655_20315, hps:HPSH_02745, crs:FQB35_10115, hpyl:HPOK310_0130, kol:Kole_0583